Biotin metabolism in Salmonella enterica subsp enterica serovar Typhi str ST0208
Subsystem of AGORA2 Salmonella enterica subsp enterica serovar Typhi str ST0208, a genome-scale metabolic model of Salmonella enterica subsp enterica serovar Typhi str ST0208, version 2.01. It holds 17 reactions and 11 genes.

reaction | equation | compartment | EC | gene rule | PMID
AOXSr: 8-amino-7-oxononanoate synthase | L-alanine + H+ + Pimeloyl-CoA <-> 8-Amino-7-oxononanoate + CO2 + CoA | cytosol | 2.3.1.47 | - | -
AMAOTr: adenosylmethionine-8-amino-7-oxononanoate transaminase | 8-Amino-7-oxononanoate + S-Adenosyl-L-methionine <-> S-Adenosyl-4-methylthio-2-oxobutanoate + 7,8-Diaminononanoate | cytosol | 2.6.1.62 | 1176487.3.2050.peg | -
DBTS: dethiobiotin synthase | ATP + CO2 + 7,8-Diaminononanoate -> ADP + Dethiobiotin + 3 H+ + phosphate | cytosol | 6.3.3.3 | 1176487.3.2046.peg or 1176487.3.4100.peg | -
BTS4: Biotin synthase | S-Adenosyl-L-methionine + Dethiobiotin + Sulfur -> Biotin + 5-Deoxyadenosine + H+ + L-methionine | cytosol | 2.8.1.6 | 1176487.3.2049.peg | -
BAAH: Biotin-amide amidohydrolase | Biotin amide + H2O <-> Biotin + Ammonium | cytosol | - | WP_000800208.1 or Y3W_RS0113755 | -
BTNCLi: biotin-carboxyl-carrier-protein:carbon-dioxide ligase (ADP-forming) | Holocarboxylase (biotin covalent bound to Lys residue of apoC) + ATP + Bicarbonate -> ADP + Carboxybiotin-carboxyl-carrier protein + H+ + phosphate | cytosol | - | (Y3W_RS0119950 and unknown gene and Y3W_RS0123735 and Y3W_RS0123740) or WP_000815594.1 | -
BTND1: Biotinidase (Biotin) | Biocytin + H2O -> Biotin + L-lysine | cytosol | 3.5.1.12 | WP_000800208.1 or Y3W_RS0113755 | -
MALCOAMT: Malonyl-CoA methyltransferase BioC | S-Adenosyl-L-methionine + Malonyl-CoA -> S-Adenosyl-L-homocysteine + Malonyl-CoA methyl ester | cytosol | 2.1.1.197 | - | -
MALCOACD: Malonyl-CoA condensation catalyzed by FabH | H+ + Malonyl-[acyl-carrier protein] + Malonyl-CoA methyl ester -> 3-ketoglutaryl-ACP methyl ester + CO2 + CoA | cytosol | - | - | -
3OAACPR1: 3-ketoacyl-ACP-reductase (FabG) | 3-ketoglutaryl-ACP methyl ester + H+ + NADPH -> 3-hydroxyglutaryl-ACP methyl ester + NADP+ | cytosol | - | - | -
3HACPR1: 3-hydroxyacyl-ACP-dehydratase (FabZ) | 3-hydroxyglutaryl-ACP methyl ester -> Enoylglutaryl-ACP methyl ester + H2O | cytosol | - | - | -
EACPR1: Enoyl-ACP-reductase (FabI) | Enoylglutaryl-ACP methyl ester + H+ + NADPH -> Glutaryl-ACP methyl ester + NADP+ | cytosol | - | - | -
GACPCD: Glutaryl-ACP condensation catalyzed by FabB or FabF | Glutaryl-ACP methyl ester + H+ + Malonyl-[acyl-carrier protein] -> 3-ketopimeloyl-ACP methyl ester + acyl carrier protein + CO2 | cytosol | - | - | -
3OAACPR2: 3-ketoacyl-ACP-reductase (FabG) | 3-ketopimeloyl-ACP methyl ester + H+ + NADPH -> 3-hydroxypimeloyl-ACP methyl ester + NADP+ | cytosol | - | - | -
3HACPR2: 3-hydroxyacyl-ACP-dehydratase (FabZ) | 3-hydroxypimeloyl-ACP methyl ester -> Enoylpimeloyl-ACP methyl ester + H2O | cytosol | - | - | -
EACPR2: Enoyl-ACP-reductase (FabI) | Enoylpimeloyl-ACP methyl ester + H+ + NADPH -> NADP+ + Pimeloyl-ACP methyl ester | cytosol | - | - | -
PMACPME: Cleavage of ester from pimeloyl-ACP methyl ester (BioH) | H2O + Pimeloyl-ACP methyl ester -> H+ + methanol + Pimeloyl-ACP | cytosol | 3.1.1.85 | 1176487.3.4332_4.peg | -

Genes: 1176487.3.2050.peg, WP_000800208.1, Y3W_RS0113755, Y3W_RS0119950, Y3W_RS0123735, Y3W_RS0123740, WP_000815594.1, 1176487.3.2049.peg, 1176487.3.2046.peg, 1176487.3.4100.peg, 1176487.3.4332_4.peg